A KEGG organism pathway
Organism: Pseudanabaena sp. ABRG5-3 (Prokaryotes > Bacteria > Cyanobacteriota > Pseudanabaena) (part 6 of 6)
Derived from the reference map by orthology, which does not show that the pathway is active here.

## Further reactions
Propanoate <=> Propanoyl phosphate. ATP + Propanoate <=> ADP + Propanoyl phosphate (R01353, EC 2.7.2.1). Catalysed by acetate kinase: ackA.
D-Tagatose 6-phosphate <=> D-Tagatose 1,6-bisphosphate. D-Tagatose 6-phosphate + ATP <=> D-Tagatose 1,6-bisphosphate + ADP (R03236, EC 2.7.1.11). Catalysed by ATP-dependent phosphofructokinase / diphosphate-dependent phosphofructokinase: pfkA.
D-Tagatose 1,6-bisphosphate <=> D-Glyceraldehyde 3-phosphate. D-Tagatose 1,6-bisphosphate <=> Glycerone phosphate + D-Glyceraldehyde 3-phosphate (R01069, EC 4.1.2.40). Catalysed by tagatose 1,6-diphosphate aldolase GatY/KbaY: ABRG53_2291.
myo-Inositol 4-phosphate <=> myo-Inositol. myo-Inositol 4-phosphate + H2O <=> myo-Inositol + Orthophosphate (R01186, EC 3.1.3.25). Catalysed by myo-inositol-1(or 4)-monophosphatase: ABRG53_2563, ABRG53_3697.
Agmatine <=> N-Carbamoylputrescine. Agmatine + H2O <=> N-Carbamoylputrescine + Ammonia (R01416, EC 3.5.3.12). Catalysed by agmatine deiminase: ABRG53_3778.
N-Carbamoylputrescine <=> Putrescine. N-Carbamoylputrescine + H2O <=> Putrescine + CO2 + Ammonia (R01152, EC 3.5.1.53). Catalysed by N-carbamoylputrescine amidase: ABRG53_0963.
4-Aminobutyraldehyde <=> 4-Aminobutanoate. 4-Aminobutyraldehyde + NADP+ + H2O <=> 4-Aminobutanoate + NADPH + H+ (R01986, EC 1.2.1.3). Catalysed by aldehyde dehydrogenase (NAD+): ABRG53_4268.
4-Aminobutyraldehyde <=> 4-Aminobutanoate. 4-Aminobutyraldehyde + NAD+ + H2O <=> 4-Aminobutanoate + NADH + H+ (R02549, EC 1.2.1.3). Catalysed by aldehyde dehydrogenase (NAD+): ABRG53_4268.
3,4-Dihydroxymandelaldehyde <=> 3,4-Dihydroxyphenylethyleneglycol. 3,4-Dihydroxyphenylethyleneglycol + NAD+ <=> 3,4-Dihydroxymandelaldehyde + NADH + H+ (R04880, EC 1.1.1.1). Catalysed by S-(hydroxymethyl)glutathione dehydrogenase / alcohol dehydrogenase: ABRG53_0033; acetaldehyde dehydrogenase / alcohol dehydrogenase: ABRG53_3971.
Creatinine <=> Creatine. Creatinine + H2O <=> Creatine (R01884, EC 3.5.2.10). Catalysed by creatinine amidohydrolase: ABRG53_0410, ABRG53_2965.
Creatinine <=> N-Methylhydantoin. Creatinine + H2O <=> N-Methylhydantoin + Ammonia (R02922, EC 3.5.4.21). Catalysed by cytosine/creatinine deaminase: ABRG53_0663.
L-Glutamate 5-semialdehyde <=> L-Glutamate. L-Glutamate 5-semialdehyde + NAD+ + H2O <=> L-Glutamate + NADH + H+ (R00245, EC 1.2.1.88). Catalysed by RHH-type transcriptional regulator, proline utilization regulon repressor / proline dehydrogenase / delta 1-pyrroline-5-carboxylate dehydrogenase: ABRG53_0618.
3'-Phosphoadenylyl sulfate <=> Adenylyl sulfate. 3'-Phosphoadenylyl sulfate + H2O <=> Adenylyl sulfate + Orthophosphate (R00508, EC 3.1.3.7). Catalysed by 3'(2'), 5'-bisphosphate nucleotidase: ABRG53_2979, ABRG53_3575.
sn-Glycerol 3-phosphate <=> Glycerone phosphate. sn-Glycerol 3-phosphate + NAD+ <=> Glycerone phosphate + NADH + H+ (R00842, EC 1.1.1.94). Catalysed by glycerol-3-phosphate dehydrogenase (NAD(P)+): gpsA (ABRG53_1572).
sn-Glycerol 3-phosphate <=> Glycerone phosphate. sn-Glycerol 3-phosphate + NADP+ <=> Glycerone phosphate + NADPH + H+ (R00844, EC 1.1.1.94). Catalysed by glycerol-3-phosphate dehydrogenase (NAD(P)+): gpsA.
sn-Glycerol 3-phosphate <=> 1-Acyl-sn-glycerol 3-phosphate. Acyl phosphate + sn-Glycerol 3-phosphate <=> 1-Acyl-sn-glycerol 3-phosphate + Orthophosphate (R12241, EC 2.3.1.275). Catalysed by acyl phosphate:glycerol-3-phosphate acyltransferase: ABRG53_1084.
1,2-Diacyl-sn-glycerol <=> Phosphatidate. ATP + 1,2-Diacyl-sn-glycerol <=> ADP + Phosphatidate (R02240, EC 2.7.1.107). Catalysed by diacylglycerol kinase (ATP): dgkA (ABRG53_2784), ABRG53_3470.
1,2-Diacyl-sn-glycerol <=> 3-D-Glucosyl-1,2-diacylglycerol. UDP-glucose + 1,2-Diacyl-sn-glycerol <=> UDP + 3-D-Glucosyl-1,2-diacylglycerol (R02689, EC 2.4.1.336). Catalysed by 1,2-diacylglycerol 3-beta-glucosyltransferase: mgdA (ABRG53_2383).
3-D-Glucosyl-1,2-diacylglycerol <=> 1,2-Diacyl-3-beta-D-galactosyl-sn-glycerol (R11080, EC 5.1.3.34). Catalysed by monoglucosyldiacylglycerol epimerase: mgdE (ABRG53_3576).
N-Acetyl-D-glucosamine 6-phosphate <=> D-Glucosamine 6-phosphate. N-Acetyl-D-glucosamine 6-phosphate + H2O <=> D-Glucosamine 6-phosphate + Acetate (R02059, EC 3.5.1.25). Catalysed by N-acetylglucosamine-6-phosphate deacetylase: nagA (ABRG53_3925).
N-Acetyl-D-glucosamine 6-phosphate <=> N-Acetylmuramic acid 6-phosphate. (R)-Lactate + N-Acetyl-D-glucosamine 6-phosphate <=> N-Acetylmuramic acid 6-phosphate + H2O (R08555, EC 4.2.1.126). Catalysed by N-acetylmuramic acid 6-phosphate etherase: murQ (ABRG53_2012).
CDP-diacylglycerol <=> Phosphatidylglycerophosphate. CDP-diacylglycerol + sn-Glycerol 3-phosphate <=> CMP + Phosphatidylglycerophosphate (R01801, EC 2.7.8.5). Catalysed by CDP-diacylglycerol---glycerol-3-phosphate 3-phosphatidyltransferase: pgsA (ABRG53_0440).
Phosphatidylglycerophosphate <=> Phosphatidylglycerol. Phosphatidylglycerophosphate + H2O <=> Phosphatidylglycerol + Orthophosphate (R02029, EC 3.1.3.27). Catalysed by phosphatidylglycerophosphatase: ABRG53_2663.
D-Glucose 6-phosphate <=> D-Glucose. ATP + D-Glucose <=> ADP + D-Glucose 6-phosphate (R00299, EC 2.7.1.2). Catalysed by glucokinase: glk.
D-Glucose 6-phosphate <=> D-Fructose 6-phosphate (R00771, EC 5.3.1.9). Catalysed by glucose-6-phosphate isomerase: ABRG53_2960.
Cys-Gly <=> Glycine + L-Cysteine. Cys-Gly + H2O <=> L-Cysteine + Glycine (R00899, EC 3.4.11.1, 3.4.11.2). Catalysed by leucyl aminopeptidase: ABRG53_3345; aminopeptidase N: ABRG53_3430.
Glutathione <=> R-S-Glutathione. RX + Glutathione <=> Halide + R-S-Glutathione (R03522, EC 2.5.1.18). Catalysed by glutathione S-transferase: ABRG53_0659, ABRG53_0907, ABRG53_1020, ABRG53_1954, ABRG53_2115, ABRG53_4048, ABRG53_c066.
R-S-Cysteinylglycine <=> S-Substituted L-cysteine. R-S-Cysteinylglycine + H2O <=> S-Substituted L-cysteine + Glycine (R04951, EC 3.4.11.1, 3.4.11.2). Catalysed by leucyl aminopeptidase: ABRG53_3345; aminopeptidase N: ABRG53_3430.
Glutathione disulfide <=> Glutathione. 2 Glutathione + NADP+ <=> Glutathione disulfide + NADPH + H+ (R00115, EC 1.8.1.7). Catalysed by glutathione reductase (NADPH): ABRG53_1303.
Glutathione disulfide <=> Glutathione. Hydrogen peroxide + 2 Glutathione <=> Glutathione disulfide + 2 H2O (R00274, EC 1.11.1.9). Catalysed by glutathione peroxidase: ABRG53_1744.
Peptide <=> L-Proline. Peptide + H2O <=> L-Proline + Peptide (R00135, EC 3.4.11.5). Catalysed by proline iminopeptidase: pip (ABRG53_0174).
4-Hydroxy-2-oxoglutarate <=> Glyoxylate. 4-Hydroxy-2-oxoglutarate <=> Pyruvate + Glyoxylate (R00470, EC 4.1.3.42). Catalysed by 2-dehydro-3-deoxyphosphogluconate aldolase / (4S)-4-hydroxy-2-oxoglutarate aldolase: eda.
L-Asparagine <=> L-Aspartate. L-Asparagine + H2O <=> L-Aspartate + Ammonia (R00485, EC 3.5.1.1). Catalysed by L-asparaginase: ABRG53_1355; L-asparaginase / beta-aspartyl-peptidase: ABRG53_1164.
Nitrile <=> Ammonia. Nitrile + 2 H2O <=> Carboxylate + Ammonia (R00540, EC 3.5.5.1). Catalysed by nitrilase: ABRG53_0336.
L-Asparagine <=> L-Aspartate. ATP + L-Aspartate + L-Glutamine + H2O <=> AMP + Diphosphate + L-Asparagine + L-Glutamate (R00578, EC 6.3.5.4). Catalysed by asparagine synthase (glutamine-hydrolysing): asnB (ABRG53_0481), asnB (ABRG53_0488).
ITP <=> IMP. ITP + H2O <=> IMP + Diphosphate (R00720, EC 3.6.1.66). Catalysed by XTP/dITP diphosphohydrolase: ABRG53_2702.
ITP <=> IDP. ATP + IDP <=> ADP + ITP (R00722, EC 2.7.4.6). Catalysed by nucleoside-diphosphate kinase: ndk.
Ethanol <=> Acetaldehyde. Ethanol + NAD+ <=> Acetaldehyde + NADH + H+ (R00754, EC 1.1.1.1). Catalysed by S-(hydroxymethyl)glutathione dehydrogenase / alcohol dehydrogenase: ABRG53_0033; acetaldehyde dehydrogenase / alcohol dehydrogenase: ABRG53_3971.
Dolichyl phosphate D-mannose <=> GDP-mannose + Dolichyl phosphate. GDP-mannose + Dolichyl phosphate <=> GDP + Dolichyl phosphate D-mannose (R01009, EC 2.4.1.83). Catalysed by dolichol-phosphate mannosyltransferase: ABRG53_0439.
ADP-ribose <=> D-Ribose 5-phosphate. ADP-ribose + H2O <=> AMP + D-Ribose 5-phosphate (R01054, EC 3.6.1.13, 3.6.1.-). Catalysed by ADP-ribose diphosphatase: ABRG53_2947.
Butanal <=> Butanoyl-CoA. Butanal + CoA + NAD+ <=> Butanoyl-CoA + NADH + H+ (R01172, EC 1.2.1.10). Catalysed by acetaldehyde dehydrogenase / alcohol dehydrogenase: ABRG53_3971.
Acyl-[acyl-carrier protein] <=> trans-2,3-Dehydroacyl-[acyl-carrier protein]. Acyl-[acyl-carrier protein] + NADP+ <=> trans-2,3-Dehydroacyl-[acyl-carrier protein] + NADPH + H+ (R01404, EC 1.3.1.10). Catalysed by enoyl-[acyl-carrier protein] reductase I: ABRG53_3833.
5-Methylcytosine <=> Thymine. 5-Methylcytosine + H2O <=> Thymine + Ammonia (R01411, EC 3.5.4.1). Catalysed by cytosine/creatinine deaminase: ABRG53_0663.
Cob(I)alamin <=> Cobamide coenzyme. ATP + Cob(I)alamin <=> Triphosphate + Cobamide coenzyme (R01492, EC 2.5.1.17). Catalysed by cob(I)alamin adenosyltransferase: ABRG53_2586; cob(I)alamin adenosyltransferase: ABRG53_1723, cobO.
Deoxycytidine <=> dCMP. dCMP + H2O <=> Deoxycytidine + Orthophosphate (R01664, EC 3.1.3.5). Catalysed by 5'/3'-nucleotidase: surE; 5'-nucleotidase / UDP-sugar diphosphatase: ABRG53_4298.
Pyridoxal <=> Pyridoxamine. Pyridoxamine + H2O + Oxygen <=> Pyridoxal + Ammonia + Hydrogen peroxide (R01710, EC 1.4.3.5). Catalysed by pyridoxamine 5'-phosphate oxidase: pdxH, ABRG53_1673.
Pyridoxal <=> Pyridoxine. Pyridoxine + Oxygen <=> Pyridoxal + Hydrogen peroxide (R01711, EC 1.4.3.5). Catalysed by pyridoxamine 5'-phosphate oxidase: pdxH, ABRG53_1673.
(R)-S-Lactoylglutathione <=> (R)-Lactate. (R)-S-Lactoylglutathione + H2O <=> Glutathione + (R)-Lactate (R01736, EC 3.1.2.6). Catalysed by hydroxyacylglutathione hydrolase: gloB (ABRG53_2360).
O-Acetyl-L-homoserine <=> L-Homoserine. Acetyl-CoA + L-Homoserine <=> CoA + O-Acetyl-L-homoserine (R01776, EC 2.3.1.31). Catalysed by homoserine O-acetyltransferase/O-succinyltransferase: metX.
Imidazole-4-acetaldehyde <=> Imidazole-4-acetate. Imidazole-4-acetaldehyde + NAD+ + H2O <=> Imidazole-4-acetate + NADH + H+ (R04065, EC 1.2.1.3). Catalysed by aldehyde dehydrogenase (NAD+): ABRG53_4268.
Nicotinamide-beta-riboside <=> Nicotinamide D-ribonucleotide. Nicotinamide D-ribonucleotide + H2O <=> Nicotinamide-beta-riboside + Orthophosphate (R02323, EC 3.1.3.5). Catalysed by 5'/3'-nucleotidase: surE; 5'-nucleotidase / UDP-sugar diphosphatase: ABRG53_4298.
Nicotinamide D-ribonucleotide <=> NAD+. ATP + Nicotinamide D-ribonucleotide <=> Diphosphate + NAD+ (R00137, EC 2.7.7.18). Catalysed by nicotinate-nucleotide adenylyltransferase: nadD.
Bilirubin <=> Biliverdin. Bilirubin + NAD+ <=> Biliverdin + NADH + H+ (R02391, EC 1.3.1.24). Catalysed by biliverdin reductase: ABRG53_1076.
Bilirubin <=> Biliverdin. Bilirubin + NADP+ <=> Biliverdin + NADPH + H+ (R02393, EC 1.3.1.24). Catalysed by biliverdin reductase: ABRG53_1076.
Deoxyuridine <=> dUMP. dUMP + H2O <=> Deoxyuridine + Orthophosphate (R02102, EC 3.1.3.5). Catalysed by 5'/3'-nucleotidase: surE; 5'-nucleotidase / UDP-sugar diphosphatase: ABRG53_4298.
(R)-S-Lactoylglutathione <=> Methylglyoxal. (R)-S-Lactoylglutathione <=> Glutathione + Methylglyoxal (R02530, EC 4.4.1.5). Catalysed by lactoylglutathione lyase: ABRG53_2019, gloA (ABRG53_3246).
beta-D-Fructose 6-phosphate <=> alpha-D-Glucose 6-phosphate. alpha-D-Glucose 6-phosphate <=> beta-D-Fructose 6-phosphate (R02740, EC 5.3.1.9). Catalysed by glucose-6-phosphate isomerase: ABRG53_2960.
2-Deoxy-D-ribose 5-phosphate <=> D-Glyceraldehyde 3-phosphate. 2-Deoxy-D-ribose 5-phosphate <=> D-Glyceraldehyde 3-phosphate + Acetaldehyde (R01066, EC 4.1.2.4). Catalysed by deoxyribose-phosphate aldolase: deoC (ABRG53_3443).
3-Oxoacyl-[acyl-carrier protein] <=> (3R)-3-Hydroxyacyl-[acyl-carrier protein]. (3R)-3-Hydroxyacyl-[acyl-carrier protein] + NADP+ <=> 3-Oxoacyl-[acyl-carrier protein] + NADPH + H+ (R02767, EC 1.1.1.100). Catalysed by 3-oxoacyl-[acyl-carrier protein] reductase: ABRG53_1635, fabG.
(3R)-3-Hydroxyacyl-[acyl-carrier protein] <=> trans-2,3-Dehydroacyl-[acyl-carrier protein]. (3R)-3-Hydroxyacyl-[acyl-carrier protein] <=> trans-2,3-Dehydroacyl-[acyl-carrier protein] + H2O (R10208, EC 4.2.1.59). Catalysed by 3-hydroxyacyl-[acyl-carrier-protein] dehydratase: fabZ.
UDP-N-acetylmuramoyl-L-alanine <=> UDP-N-acetylmuramoyl-L-alanyl-D-glutamate. ATP + UDP-N-acetylmuramoyl-L-alanine + D-Glutamate <=> ADP + Orthophosphate + UDP-N-acetylmuramoyl-L-alanyl-D-glutamate (R02783, EC 6.3.2.9). Catalysed by UDP-N-acetylmuramoylalanine--D-glutamate ligase: murD (ABRG53_1959).
UDP-N-acetylmuramoyl-L-alanyl-gamma-D-glutamyl-L-lysine <=> UDPMurNAc(oyl-L-Ala-D-gamma-Glu-L-Lys-D-Ala-D-Ala). ATP + UDP-N-acetylmuramoyl-L-alanyl-gamma-D-glutamyl-L-lysine + D-Alanyl-D-alanine <=> ADP + Orthophosphate + UDPMurNAc(oyl-L-Ala-D-gamma-Glu-L-Lys-D-Ala-D-Ala) (R04573, EC 6.3.2.10). Catalysed by UDP-N-acetylmuramoyl-tripeptide--D-alanyl-D-alanine ligase: murF.
UDPMurNAc(oyl-L-Ala-D-gamma-Glu-L-Lys-D-Ala-D-Ala) <=> MurAc(oyl-L-Ala-D-gamma-Glu-L-Lys-D-Ala-D-Ala)-diphospho-undecaprenol. UDPMurNAc(oyl-L-Ala-D-gamma-Glu-L-Lys-D-Ala-D-Ala) + di-trans,poly-cis-Undecaprenyl phosphate <=> UMP + MurAc(oyl-L-Ala-D-gamma-Glu-L-Lys-D-Ala-D-Ala)-diphospho-undecaprenol (R05629, EC 2.7.8.13). Catalysed by phospho-N-acetylmuramoyl-pentapeptide-transferase: mraY.
MurAc(oyl-L-Ala-D-gamma-Glu-L-Lys-D-Ala-D-Ala)-diphospho-undecaprenol <=> Undecaprenyl-diphospho-N-acetylmuramoyl-(N-acetylglucosamine)-L-alanyl-gamma-D-glutamyl-L-lysyl-D-alanyl-D-alanine. MurAc(oyl-L-Ala-D-gamma-Glu-L-Lys-D-Ala-D-Ala)-diphospho-undecaprenol + UDP-N-acetyl-alpha-D-glucosamine <=> Undecaprenyl-diphospho-N-acetylmuramoyl-(N-acetylglucosamine)-L-alanyl-gamma-D-glutamyl-L-lysyl-D-alanyl-D-alanine + UDP (R05662, EC 2.4.1.227). Catalysed by UDP-N-acetylglucosamine--N-acetylmuramyl-(pentapeptide) pyrophosphoryl-undecaprenol N-acetylglucosamine transferase: ABRG53_2534.
XTP <=> Xanthosine 5'-phosphate. XTP + H2O <=> Xanthosine 5'-phosphate + Diphosphate (R02720, EC 3.6.1.66). Catalysed by XTP/dITP diphosphohydrolase: ABRG53_2702.
Pantetheine <=> Pantetheine 4'-phosphate. ATP + Pantetheine <=> ADP + Pantetheine 4'-phosphate (R02971, EC 2.7.1.33). Catalysed by type III pantothenate kinase: ABRG53_1906.
UDP-N-acetylmuramoyl-L-alanine <=> UDP-N-acetylmuramate. ATP + UDP-N-acetylmuramate + L-Alanine <=> ADP + Orthophosphate + UDP-N-acetylmuramoyl-L-alanine (R03193, EC 6.3.2.8). Catalysed by UDP-N-acetylmuramate--alanine ligase: murC (ABRG53_0820).
4-Trimethylammoniobutanal <=> 4-Trimethylammoniobutanoate. 4-Trimethylammoniobutanal + NAD+ + H2O <=> 4-Trimethylammoniobutanoate + NADH + H+ (R03283, EC 1.2.1.3). Catalysed by aldehyde dehydrogenase (NAD+): ABRG53_4268.
3'-AMP <=> Adenosine. 3'-AMP + H2O <=> Adenosine + Orthophosphate (R01562, EC 3.1.3.6). Catalysed by 5'/3'-nucleotidase: surE.
3'-UMP <=> Uridine. 3'-UMP + H2O <=> Uridine + Orthophosphate (R01877, EC 3.1.3.6). Catalysed by 5'/3'-nucleotidase: surE.
Cyanate <=> Carbamate. Cyanate + H+ + HCO3- <=> CO2 + Carbamate (R03546, EC 4.2.1.104). Catalysed by cyanate lyase: cynS (ABRG53_1997), cynS (ABRG53_e079).
Carbamate <=> Carbamoyl phosphate. ATP + Carbamate <=> ADP + Carbamoyl phosphate (R01395, EC 6.3.5.5). Catalysed by carbamoyl-phosphate synthase large subunit: carB; carbamoyl-phosphate synthase small subunit: carA.
L-Selenocysteine <=> L-Alanine + Hydrogen selenide. L-Selenocysteine + Reduced acceptor <=> Hydrogen selenide + L-Alanine + Acceptor (R03599, EC 4.4.1.16). Catalysed by cysteine desulfurase / selenocysteine lyase: sufS (ABRG53_0254).
Glutaminyl-tRNA <=> L-Glutamyl-tRNA(Gln). Glutaminyl-tRNA + L-Glutamate + Orthophosphate + ADP <=> L-Glutamyl-tRNA(Gln) + L-Glutamine + ATP + H2O (R03905, EC 6.3.5.7). Catalysed by aspartyl-tRNA(Asn)/glutamyl-tRNA(Gln) amidotransferase subunit A: gatA (ABRG53_1701); aspartyl-tRNA(Asn)/glutamyl-tRNA(Gln) amidotransferase subunit B: gatB (ABRG53_3560); aspartyl-tRNA(Asn)/glutamyl-tRNA(Gln) amidotransferase subunit C: gatC (ABRG53_4101).
3'-CMP <=> Cytidine. 3'-CMP + H2O <=> Cytidine + Orthophosphate (R02370, EC 3.1.3.6). Catalysed by 5'/3'-nucleotidase: surE.
5-Hydroxyindoleacetaldehyde <=> 5-Hydroxyindoleacetate. 5-Hydroxyindoleacetaldehyde + NAD+ + H2O <=> 5-Hydroxyindoleacetate + H+ + NADH (R04903, EC 1.2.1.3). Catalysed by aldehyde dehydrogenase (NAD+): ABRG53_4268.
Selenohomocysteine <=> L-Selenomethionine. Selenohomocysteine + 5-Methyltetrahydropteroyltri-L-glutamate <=> L-Selenomethionine + Tetrahydropteroyltri-L-glutamate (R09365, EC 2.1.1.13). Catalysed by 5-methyltetrahydrofolate--homocysteine methyltransferase: ABRG53_3941.
L-Selenomethionine <=> Selenomethionyl-tRNA(Met). ATP + L-Selenomethionine + tRNA(Met) <=> AMP + Diphosphate + Selenomethionyl-tRNA(Met) (R04773, EC 6.1.1.10). Catalysed by methionyl-tRNA synthetase: metG (ABRG53_3285).
Guanosine 3'-phosphate <=> Guanosine. Guanosine 3'-phosphate + H2O <=> Guanosine + Orthophosphate (R02148, EC 3.1.3.6). Catalysed by 5'/3'-nucleotidase: surE.
trans-3-Chloroacrylic acid <=> trans-3-Chloroallyl aldehyde. trans-3-Chloroallyl aldehyde + H2O <=> trans-3-Chloroacrylic acid + 2 H+ (R05237, EC 1.2.1.3). Catalysed by aldehyde dehydrogenase (NAD+): ABRG53_4268.
trans-3-Chloroallyl aldehyde <=> trans-3-Chloro-2-propene-1-ol. trans-3-Chloro-2-propene-1-ol + NAD+ <=> trans-3-Chloroallyl aldehyde + NADH + H+ (R05233, EC 1.1.1.1). Catalysed by S-(hydroxymethyl)glutathione dehydrogenase / alcohol dehydrogenase: ABRG53_0033; acetaldehyde dehydrogenase / alcohol dehydrogenase: ABRG53_3971.
cis-3-Chloroacrylic acid <=> cis-3-Chloroallyl aldehyde. cis-3-Chloroallyl aldehyde + H2O <=> cis-3-Chloroacrylic acid + 2 H+ (R05238, EC 1.2.1.3). Catalysed by aldehyde dehydrogenase (NAD+): ABRG53_4268.
cis-3-Chloroallyl aldehyde <=> cis-3-Chloro-2-propene-1-ol. cis-3-Chloro-2-propene-1-ol + NAD+ <=> cis-3-Chloroallyl aldehyde + NADH + H+ (R05234, EC 1.1.1.1). Catalysed by S-(hydroxymethyl)glutathione dehydrogenase / alcohol dehydrogenase: ABRG53_0033; acetaldehyde dehydrogenase / alcohol dehydrogenase: ABRG53_3971.
Chloroacetic acid <=> Chloroacetaldehyde. Chloroacetaldehyde + NAD+ + H2O <=> Chloroacetic acid + NADH + H+ (R05286, EC 1.2.1.3). Catalysed by aldehyde dehydrogenase (NAD+): ABRG53_4268.
cis-2-Chloro-4-carboxymethylenebut-2-en-1,4-olide <=> 2-Chloromaleylacetate. cis-2-Chloro-4-carboxymethylenebut-2-en-1,4-olide + H2O <=> 2-Chloromaleylacetate (R05511, EC 3.1.1.45). Catalysed by carboxymethylenebutenolidase: ABRG53_1395.
Cyanuric acid <=> 1-Carboxybiuret. Cyanuric acid + H2O <=> 1-Carboxybiuret (R12332, EC 3.5.2.15). Catalysed by cyanuric acid amidohydrolase: ABRG53_c018.
Biuret <=> Urea-1-carboxylate. Biuret + H2O <=> Urea-1-carboxylate + Ammonia (R05563, EC 3.5.1.84). Catalysed by biuret amidohydrolase: ABRG53_3953.
Cobalt-precorrin 3 <=> Cobalt-precorrin 4. Cobalt-precorrin 3 + S-Adenosyl-L-methionine <=> Cobalt-precorrin 4 + S-Adenosyl-L-homocysteine (R05809, EC 2.1.1.131). Catalysed by cobalt-precorrin 5A hydrolase / cobalt-factor III methyltransferase / precorrin-3B C17-methyltransferase: ABRG53_2820.
15(S)-HPETE <=> Arachidonate. Arachidonate + Oxygen <=> 15(S)-HPETE (R01593, EC 1.13.11.33). Catalysed by arachidonate 15-lipoxygenase: ABRG53_0246.
(R)-Lipoate <=> Lipoyl-AMP. ATP + (R)-Lipoate <=> Diphosphate + Lipoyl-AMP (R07770, EC 6.3.1.20). Catalysed by lipoate---protein ligase: ABRG53_0669.
4-Fluoromuconolactone <=> 2-Maleylacetate. 4-Fluoromuconolactone + H2O <=> 2-Maleylacetate + Hydrofluoric acid (R08121, EC 3.1.1.45). Catalysed by carboxymethylenebutenolidase: ABRG53_1395.
Chlorophyll b <=> Chlorophyllide b. Chlorophyllide b + Phytyl diphosphate <=> Chlorophyll b + Diphosphate (R09067, EC 2.5.1.62). Catalysed by chlorophyll/bacteriochlorophyll a synthase: chlG.
Linamarin <=> Acetone cyanohydrin. Linamarin + H2O <=> Acetone cyanohydrin + beta-D-Glucose (R10040, EC 3.2.1.21). Catalysed by beta-glucosidase: bgl.
(S)-2-Aminobutanoate <=> 2-Oxobutanoate. (S)-2-Aminobutanoate + 2-Oxoglutarate <=> 2-Oxobutanoate + L-Glutamate (R10991, EC 2.6.1.42). Catalysed by branched-chain amino acid aminotransferase: ilvE.
gamma-L-Glutamyl-L-2-aminobutyrate <=> Ophthalmate. ATP + gamma-L-Glutamyl-L-2-aminobutyrate + Glycine <=> ADP + Orthophosphate + Ophthalmate (R10994, EC 6.3.2.3). Catalysed by glutathione synthase: gshB.
(R)-Lipoate <=> Enzyme N6-(lipoyl)lysine. ATP + (R)-Lipoate + [Lipoyl-carrier protein]-L-lysine <=> Protein N6-(lipoyl)lysine + AMP + Diphosphate (R11143, EC 6.3.1.20). Catalysed by lipoate---protein ligase: ABRG53_0669.
Acyl-[acyl-carrier protein] <=> Acyl phosphate. Acyl-[acyl-carrier protein] + Orthophosphate <=> Acyl phosphate + Acyl-carrier protein (R12240, EC 2.3.1.274). Catalysed by phosphate acyltransferase: plsX (ABRG53_0434).
(R)-Lipoate <=> Lipoylprotein. ATP + (R)-Lipoate + Glycine cleavage system H <=> Lipoylprotein + AMP + Diphosphate (R12433, EC 6.3.1.20). Catalysed by lipoate---protein ligase: ABRG53_0669.
Dihydrolipoate <=> Dihydrolipoyl-AMP. ATP + Dihydrolipoate <=> Dihydrolipoyl-AMP + Diphosphate (R12434). Catalysed by lipoate---protein ligase: ABRG53_0669.
Daidzin <=> Daidzein. Daidzin + H2O <=> Daidzein + beta-D-Glucose (R13051, EC 3.2.1.21). Catalysed by beta-glucosidase: bgl.
Triuret <=> 1-Carboxybiuret. Triuret + H2O <=> 1-Carboxybiuret + Ammonia (R13636, EC 3.5.2.-). Catalysed by triuret hydrolase: ABRG53_3950.
Acyl-[acyl-carrier protein] + Malonyl-[acyl-carrier protein] <=> 3-Oxoacyl-[acyl-carrier protein] + CO2 + Acyl-carrier protein (R02768, EC 2.3.1.179). Catalysed by 3-oxoacyl-[acyl-carrier-protein] synthase II: ABRG53_1284, ABRG53_1627.
Magnesium protoporphyrin monomethyl ester + S-Adenosyl-L-methionine + H2O <=> 13(1)-Hydroxy-magnesium-protoporphyrin IX 13-monomethyl ester + 5'-Deoxyadenosine + L-Methionine (R06268, EC 1.21.98.3). Catalysed by anaerobic magnesium-protoporphyrin IX monomethyl ester cyclase: bchE (ABRG53_d061).
13(1)-Hydroxy-magnesium-protoporphyrin IX 13-monomethyl ester + S-Adenosyl-L-methionine <=> 13(1)-Oxo-magnesium-protoporphyrin IX 13-monomethyl ester + 5'-Deoxyadenosine + L-Methionine (R06269, EC 1.21.98.3). Catalysed by anaerobic magnesium-protoporphyrin IX monomethyl ester cyclase: bchE.
13(1)-Oxo-magnesium-protoporphyrin IX 13-monomethyl ester + S-Adenosyl-L-methionine <=> Divinylprotochlorophyllide + 5'-Deoxyadenosine + L-Methionine (R06270, EC 1.21.98.3). Catalysed by anaerobic magnesium-protoporphyrin IX monomethyl ester cyclase: bchE.

## Other genes on the map
apcA (ABRG53_3694): allophycocyanin alpha subunit [K02092]
apcB (ABRG53_3693): allophycocyanin subunit beta [K02093]
cpcD (ABRG53_3692): phycobilisome linker domain protein [K02094]
apcD (ABRG53_3817): allophycocyanin-B [K02095]
apcE (ABRG53_3611): phycobilisome core-membrane linker protein [K02096]
apcF (ABRG53_2743): allophycocyanin, beta subunit [K02097]
atpI (ABRG53_2486): ATP synthase F0, A subunit [K02108]
atpG (ABRG53_2488): ATP synthase subunit b [K02109]
atpF (ABRG53_2489): H+transporting two-sector ATPase B/B' subunit [K02109]
atpH (ABRG53_2487): F0F1 ATP synthase subunit C [K02110]
atpA (ABRG53_2491): ATP synthase F1, alpha subunit [K02111; EC 7.1.2.2, 7.2.2.1]
atpB (ABRG53_2815): ATP synthase F1, beta subunit [K02112; EC 7.1.2.2, 7.2.2.1]
atpD (ABRG53_2490): ATP synthase F1, delta subunit [K02113]
atpC (ABRG53_2816): ATP synthase F1, epsilon subunit [K02114]
atpC (ABRG53_2835): ATP synthase subunit gamma [K02115]
coxA (ABRG53_2169): cytochrome c oxidase subunit I [K02274; EC 7.1.1.9]
ctaD (ABRG53_2630): cytochrome c oxidase subunit I [K02274; EC 7.1.1.9]
coxB (ABRG53_2167): cytochrome c oxidase subunit II [K02275; EC 7.1.1.9]
ctaC (ABRG53_2631): cytochrome c oxidase subunit II [K02275; EC 7.1.1.9]
coxC (ABRG53_2170): cytochrome c oxidase subunit III [K02276; EC 7.1.1.9]
ctaE (ABRG53_2629): cytochrome c oxidase subunit III [K02276; EC 7.1.1.9]
cpcA (ABRG53_1937): alpha subunit of inducible phycocyanin [K02284]
cpcA (ABRG53_2400): phycocyanin, alpha subunit [K02284]
cpcB (ABRG53_1938): phycocyanin beta subunit apoprotein [K02285]
cpcB (ABRG53_2401): phycocyanin, beta subunit [K02285]
cpcI (ABRG53_1935): phycobilisome rod linker polypeptide [K02286]
cpcC (ABRG53_1936): phycobilisome rod linker polypeptide [K02286]
cpcD (ABRG53_1934): phycobilisome linker domain protein [K02287]
cpcE (ABRG53_2399): phycocyanobilin lyase subunit alpha [K02288; EC 4.4.1.32]
cpcF (ABRG53_2398): phycocyanobilin lyase subunit beta [K02289; EC 4.4.1.32]
cpcG (ABRG53_1644): phycobilisome rod-core linker polypeptide [K02290]
petA (ABRG53_2911): apocytochrome f precursor [K02634]
petB (ABRG53_1668): cytochrome b6f complex subunit IV [K02635]
petD (ABRG53_1669): cytochrome b6-f complex subunit 4 [K02637]
petE (ABRG53_4189): plastocyanin [K02638]
petF (ABRG53_0140): ferredoxin 2Fe-2S [K02639]
petF (ABRG53_2796): ferredoxin 2Fe-2S [K02639]
petF (ABRG53_3062): ferredoxin 2Fe-2S [K02639]
petF (ABRG53_3063): ferredoxin 2Fe-2S [K02639]
fdxH (ABRG53_d029): ferredoxin 2Fe-2S [K02639]
petG (ABRG53_3244): cytochrome b6-f complex subunit 5 [K02640]
petH (ABRG53_3194): ferredoxin--NADP(+) reductase [K02641; EC 1.18.1.2]
petM (ABRG53_1085): cytochrome b6-f complex subunit [K02643]
psaD (ABRG53_3603): photosystem I reaction center subunit II [K02692]
psaE (ABRG53_1256): photosystem I reaction centre subunit IV [K02693]
psaF (ABRG53_2347): photosystem I subunit III [K02694]
psaI (ABRG53_3664): photosystem I reaction center subunit VIII [K02696]
psaJ (ABRG53_2346): photosystem I reaction center subunit IX [K02697]
psaK (ABRG53_1211): photosystem I reaction center subunit X [K02698]
psaL (ABRG53_3665): photosystem I reaction center subunit XI [K02699]
psaM (ABRG53_3740): photosystem I reaction center subunit XII [K02700]
psbB (ABRG53_3957): photosystem II core light harvesting protein [K02704]
psbC (ABRG53_3915): photosystem II CP43 protein [K02705]
psbE (ABRG53_3205): cytochrome b559 alpha subunit of photosystem II [K02707]
psbF (ABRG53_3206): cytochrome b559 subunit beta [K02708]
psbH (ABRG53_0751): photosystem II reaction center protein [K02709]
psbI (ABRG53_4307): photosystem II reaction center I protein I [K02710]
psbJ (ABRG53_3208): photosystem II reaction center protein J [K02711]
psbK (ABRG53_3299): photosystem II reaction center protein K [K02712]
psbL (ABRG53_3207): photosystem II reaction center L [K02713]
psbM (ABRG53_0363): photosystem II reaction center protein M [K02714]
psbO (ABRG53_3242): photosystem II manganese-stabilizing protein [K02716]
psbP (ABRG53_3661): photosystem II oxygen evolving complex protein [K02717]
psbT (ABRG53_3956): photosystem II reaction center protein T [K02718]
psbU (ABRG53_3409): photosystem II oxygen evolving complex protein [K02719]
psbV (ABRG53_4190): cytochrome c-550 [K02720]
psbY (ABRG53_4096): photosystem II protein [K02723]
psbZ (ABRG53_2916): photosystem II core protein [K02724]
ABRG53_1958: penicillin-binding protein dimerisation domain family [K03587; EC 3.4.16.4]
petN (ABRG53_4287): cytochrome b6-f complex subunit 8 [K03689]
ABRG53_2726: type II NADH dehydrogenase A [K03885; EC 1.6.5.9]
ABRG53_3271: penicillin-binding protein, 1A family [K05366; EC 2.4.99.28, 3.4.16.4]
cpeS (ABRG53_1645): phycoerythrin-associated linker protein [K05382]
ABRG53_1370: peptidoglycan glycosyltransferase [K05515; EC 3.4.16.4]
ABRG53_2976: D-alanyl-D-alanine carboxypeptidase/D-alanyl-D-alanine-endopeptidase [K07259; EC 3.4.16.4, 3.4.21.-]
ABRG53_2018: peptidase M15B and M15C DD-carboxypeptidase VanY/endolysin [K07260; EC 3.4.17.14]
psb27 (ABRG53_2340): photosystem II 11 kD protein [K08902]
psbW (ABRG53_2069): photosystem II reaction center 13 kDa protein [K08903]
psbW (ABRG53_4004): photosystem II reaction center 13 kDa protein [K08904]
petJ (ABRG53_0027): cytochrome c, class I [K08906]

The pathway described above: Metabolic pathways - Pseudanabaena sp. ABRG5-3
KEGG pathway pser01100

## Modules complete in this genome
Lysine biosynthesis, DAP aminotransferase pathway, aspartate => lysine (M00527)
Valine/isoleucine biosynthesis, pyruvate => valine / 2-oxobutanoate => isoleucine (M00019)
Cysteine biosynthesis, serine => cysteine (M00021)
Tryptophan biosynthesis, chorismate => tryptophan (M00023)
C10-C20 isoprenoid biosynthesis, bacteria (M00364)
Ornithine biosynthesis, glutamate => ornithine (M00028)
De novo purine biosynthesis, PRPP + glutamine => IMP (M00048)
Adenine ribonucleotide biosynthesis, IMP => ADP,ATP (M00049)
Guanine ribonucleotide biosynthesis, IMP => GDP,GTP (M00050)
Pyrimidine ribonucleotide biosynthesis, UMP => UDP/UTP,CDP/CTP (M00052)
beta-Oxidation, acyl-CoA synthesis (M00086)
NAD(P)H:quinone oxidoreductase, chloroplasts and cyanobacteria (M00145)
Citrate cycle, first carbon oxidation, oxaloacetate => 2-oxoglutarate (M00010)
Glycolysis, core module involving three-carbon compounds (M00002)
Pentose phosphate pathway (Pentose phosphate cycle) (M00004)
PRPP biosynthesis, ribose-5P => PRPP (M00005)
Pentose phosphate pathway, oxidative phase, glucose-6P => ribulose-5P (M00006)
Glycolysis (Embden-Meyerhof pathway), glucose => pyruvate (M00001)
NAD biosynthesis, aspartate => quinolinate => NAD (M00115)
Pentose phosphate pathway, non-oxidative phase, fructose-6P => ribose-5P (M00007)
Proline biosynthesis, glutamate => proline (M00015)
Threonine biosynthesis, aspartate => homoserine => threonine (M00018)
Coenzyme A biosynthesis, pantothenate => CoA (M00120)
Heme biosynthesis, plants and bacteria, glutamate => heme (M00121)
C5 isoprenoid biosynthesis, non-mevalonate pathway (M00096)
Lycopene biosynthesis, geranylgeranyl-PP => lycopene (M00097)
Assimilatory sulfate reduction, sulfate => H2S (M00176)
Cytochrome c oxidase, prokaryotes (M00155)
UDP-Glc biosynthesis, Glc => UDP-Glc (M00549)
Glycine cleavage system (M00621)
Assimilatory nitrate reduction, nitrate => ammonia (M00531)
Isoleucine biosynthesis, threonine => 2-oxobutanoate => isoleucine (M00570)
F-type ATPase, prokaryotes and chloroplasts (M00157)
Leucine biosynthesis, 2-oxoisovalerate => 2-oxoisocaproate (M00432)
Fatty acid biosynthesis, initiation (M00082)
Fatty acid biosynthesis, elongation (M00083)
Photosystem II (M00161)
CAM (Crassulacean acid metabolism), dark (M00168)
Pyruvate oxidation, pyruvate => acetyl-CoA (M00307)
Photosystem I (M00163)
Reductive pentose phosphate cycle (Calvin cycle) (M00165)
Nitrogen fixation, nitrogen => ammonia (M00175)
Arginine biosynthesis, ornithine => arginine (M00844)
dTDP-L-Rha biosynthesis, Glc-1P => dTDP-L-Rha (M00793)
Glycogen biosynthesis, glucose-1P => glycogen/starch (M00854)
Lipoic acid biosynthesis, plants and bacteria, octanoyl-ACP => dihydrolipoyl-E2/H (M00881)
Molybdenum cofactor biosynthesis, GTP => molybdenum cofactor (M00880)
Proline degradation, proline => glutamate (M00970)
UDP-GlcNAc biosynthesis, prokaryotes, Fru-6P => UDP-GlcNAc (M00909)
Biotin biosynthesis, BioU pathway, pimeloyl-ACP/CoA => biotin (M00950)
UDP-MurNAc biosynthesis, Fru-6P => UDP-MurNAc (M00995)
GDP-L-Fuc biosynthesis, GDP-Man => GDP-L-Fuc (M01016)
PreQ1 biosynthesis, GTP => 7-Aminomethyl-7-deazaguanine (M00988)
Sulfoquinovosyldiacylglycerol (SQDG) biosynthesis, glucose-1P => SQDG (M01048)
Ornithine-ammonia cycle (M00978)
Zeaxanthin biosynthesis, lycopene => beta-carotene => zeaxanthin (M01045)
GDP-Man biosynthesis, Fru-6P => GDP-Man (M01000)

## Related pathways
Glycolysis / Gluconeogenesis; Citrate cycle (TCA cycle); Pentose phosphate pathway; Pentose and glucuronate interconversions; Fructose and mannose metabolism; Galactose metabolism; Ascorbate and aldarate metabolism; Fatty acid biosynthesis; Fatty acid degradation; Ubiquinone and other terpenoid-quinone biosynthesis; Oxidative phosphorylation; Photosynthesis; Photosynthesis - antenna proteins; Arginine biosynthesis; Purine metabolism; Pyrimidine metabolism; Alanine, aspartate and glutamate metabolism; Glycine, serine and threonine metabolism; Monobactam biosynthesis; Cysteine and methionine metabolism; Valine, leucine and isoleucine degradation; Valine, leucine and isoleucine biosynthesis; Lysine biosynthesis; Lysine degradation; Arginine and proline metabolism; Carbapenem biosynthesis; Histidine metabolism; Tyrosine metabolism; Phenylalanine metabolism; Chlorocyclohexane and chlorobenzene degradation; Fluorobenzoate degradation; Tryptophan metabolism; Phenylalanine, tyrosine and tryptophan biosynthesis; Novobiocin biosynthesis; beta-Alanine metabolism; Taurine and hypotaurine metabolism; Selenocompound metabolism; Cyanoamino acid metabolism; D-Amino acid metabolism; Glutathione metabolism; Starch and sucrose metabolism; Other glycan degradation; Other types of O-glycan biosynthesis; Mannose type O-glycan biosynthesis; Amino sugar and nucleotide sugar metabolism; Streptomycin biosynthesis; Polyketide sugar unit biosynthesis; Acarbose and validamycin biosynthesis; Lipopolysaccharide biosynthesis; O-Antigen nucleotide sugar biosynthesis; O-Antigen repeat unit biosynthesis; Exopolysaccharide biosynthesis; Peptidoglycan biosynthesis; Teichoic acid biosynthesis; Glycerolipid metabolism; Inositol phosphate metabolism; Glycerophospholipid metabolism; Pyruvate metabolism; Toluene degradation; Chloroalkane and chloroalkene degradation; Naphthalene degradation; Aminobenzoate degradation; Glyoxylate and dicarboxylate metabolism; Nitrotoluene degradation; Propanoate metabolism; Styrene degradation; Butanoate metabolism; C5-Branched dibasic acid metabolism; One carbon pool by folate; Methane metabolism; Carbon fixation by Calvin cycle; Other carbon fixation pathways; Thiamine metabolism; Riboflavin metabolism; Vitamin B6 metabolism; Nicotinate and nicotinamide metabolism; Pantothenate and CoA biosynthesis; Biotin metabolism; Lipoic acid metabolism; Folate biosynthesis; Atrazine degradation; Porphyrin metabolism; Terpenoid backbone biosynthesis; Carotenoid biosynthesis; Nitrogen metabolism; Sulfur metabolism; Degradation of flavonoids; Biosynthesis of various plant secondary metabolites; Biosynthesis of siderophore group nonribosomal peptides; Biosynthesis of vancomycin group antibiotics
